One subsystem of Aliivibrio_sp_A20_bc64_testmultiplegenomes (TheMEMOLab/SalmonMicrobialGenomeAtlas_SMGA), a genome-scale metabolic model of an organism or community that the file does not name: 5 reactions and 4 genes.
The model file names no subsystems; reactions are grouped by the subsystem or pathway that their identifiers have in BiGG, VMH, KEGG or MetaCyc, so a group may be only a fragment of its pathway.

1. GTP 7 8 8 9 dihydrolase, EC 3.5.4.16
   H2O + GTP => H+ + Formate + 2-Amino-4-hydroxy-6-(erythro-1,2,3-trihydroxypropyl)dihydropteridine triphosphate  (cytosol)
   Genes: Aliivibrio_sp._A20_bc64__testmultiplegenomes.RAST.CDS.1699

2. 1 4 dihydroxy 2 naphthoate octaprenyltransferase, EC 2.5.1.74
   1,4-Dihydroxy-2-naphthoate + All-trans-Octaprenyl diphosphate => Diphosphate + CO2 + 2-Demethylmenaquinol 8  (cytosol)
   Genes: Aliivibrio_sp._A20_bc64__testmultiplegenomes.RAST.CDS.524

3. ADOMET DMK METHYLTRANSFER RXNc, EC 2.1.1.163
   S-Adenosyl-L-methionine + 2-Demethylmenaquinol 8 <=> H+ + S-Adenosyl-L-homocysteine + Menaquinol 8  (cytosol)
   Genes: Aliivibrio_sp._A20_bc64__testmultiplegenomes.RAST.CDS.677

4. 5 demethylubiquinone 8 methyltransferase, EC 2.1.1.64
   S-Adenosyl-L-methionine + 2-Octaprenyl-3-methyl-5-hydroxy-6-methoxy-1,4-benzoquinol <=> H+ + S-Adenosyl-L-homocysteine + Ubiquinol-8  (cytosol)
   Genes: Aliivibrio_sp._A20_bc64__testmultiplegenomes.RAST.CDS.2204

5. 2 OCTAPRENYL METHOXY BENZOQ METH RXNc, EC 2.1.1.201
   S-Adenosyl-L-methionine + 2-Octaprenyl-6-methoxy-1,4-benzoquinol <=> H+ + S-Adenosyl-L-homocysteine + 2-Octaprenyl-3-methyl-6-methoxy- 1,4-benzoquinol  (cytosol)
   Genes: Aliivibrio_sp._A20_bc64__testmultiplegenomes.RAST.CDS.677

Subsystem: superpathway of chorismate metabolism